Cardiolipin Biosynthesis CL(10:0/a-13:0/i-17:0/24:0) (SMP0179526, PW181218)

Organism: Homo sapiens
Category: Metabolic

Summary:
Cardiolipin (CL) is an important component of the inner mitochondrial membrane where it constitutes about 20% of the total lipid composition. It is essential for the optimal function of numerous enzymes that are involved in mitochondrial energy metabolism (Wikipedia). Cardiolipin biosynthesis occurs mainly in the mitochondria, but there also exists an alternative synthesis route for CDP-diacylglycerol that takes place in the endoplasmic reticulum. This second route may supplement this pathway. All membrane-localized enzymes are coloured dark green in the image. First, dihydroxyacetone phosphate (or glycerone phosphate) from glycolysis is used by the cytosolic enzyme glycerol-3-phosphate dehydrogenase [NAD(+)] to synthesize sn-glycerol 3-phosphate. Second, the mitochondrial outer membrane enzyme glycerol-3-phosphate acyltransferase esterifies an acyl-group to the sn-1 position of sn-glycerol 3-phosphate to form 1-acyl-sn-glycerol 3-phosphate (lysophosphatidic acid or LPA). Third, the enzyme 1-acyl-sn-glycerol-3-phosphate acyltransferase converts LPA into phosphatidic acid (PA or 1,2-diacyl-sn-glycerol 3-phosphate) by esterifying an acyl-group to the sn-2 position of the glycerol backbone. PA is then transferred to the inner mitochondrial membrane to continue cardiolipin synthesis. Fourth, magnesium-dependent phosphatidate cytidylyltransferase catalyzes the conversion of PA into CDP-diacylglycerol. Fifth, CDP-diacylglycerol--glycerol-3-phosphate 3-phosphatidyltransferase synthesizes phosphatidylglycerophosphate (PGP). Sixth, phosphatidylglycerophosphatase and protein-tyrosine phosphatase dephosphorylates PGP to form phosphatidylglycerol (PG). Last, cardiolipin synthase catalyzes the synthesis of cardiolipin by transferring a phosphatidyl group from a second CDP-diacylglycerol to PG. It requires a divalent metal cation cofactor.

References:
PMID 16678169, PMID 21173190, PMID 22409430, PMID 16460752, PMID 24549054, PMID 7772607, PMID 14702039, PMID 17974005